Oscillatoria-nigro-viridis (paromita98/RECONSTRUCTION-OF-GENOME-SCALE-METABOLIC-MODEL): cholesterol biosynthesis (diatoms)
Organism: an organism or community that the file does not name
4 reactions and 1 gene.

1. 3beta-hydroxy-4beta-methyl-5alpha-cholest-7-ene-4alpha-carboxylate:NAD+ 3-oxidoreductase (decarboxylating), EC 1.1.1.170
   NAD + 3beta-Hydroxy-4beta-methyl-5alpha-cholest-7-ene-4alpha-carboxylate -> CO2 + NADH + 4alpha-Methyl-5alpha-cholest-7-en-3-one  (cytosol)
   Genes: NC_019729_1_6194850_6190492

2. 3beta-hydroxy-4beta-methyl-5alpha-cholest-7-ene-4alpha-carboxylate:NADP+ 3-oxidoreductase (decarboxylating), EC 1.1.1.170
   NADP + 3beta-Hydroxy-4beta-methyl-5alpha-cholest-7-ene-4alpha-carboxylate -> CO2 + NADPH + 4alpha-Methyl-5alpha-cholest-7-en-3-one  (cytosol)
   Genes: NC_019729_1_6194850_6190492

3. rxn06655, EC 1.1.1.170
   3 H+ + 3 O2 + 3 NADPH + Methostenol -> 4 H2O + CO2 + 3 NADP + Lathosterol  (cytosol)
   Genes: NC_019729_1_6194850_6190492

4. rxn07325, EC 1.1.1.170
   NADP + 4alpha-Methylzymosterol-4-carboxylate -> CO2 + NADPH + 3-Keto-4-methylzymosterol  (cytosol)
   Genes: NC_019729_1_6194850_6190492